D-Alanine metabolism in an organism or community that the file does not name
Subsystem of allOutput (diCenzo-GC/S_meliloti_pSymA_swapping), a genome-scale metabolic model of an organism or community that the file does not name. It holds 3 reactions and 4 genes.
The model file names no subsystems; reactions are grouped by the subsystem or pathway that their identifiers have in BiGG, VMH, KEGG or MetaCyc, so a group may be only a fragment of its pathway.

reaction | equation | compartment | EC | gene rule | PMID
L-Alanine racemase | L-Alanine ⇌ D-Alanine | cytosol | 5.1.1.1 | smc00557 or (smc00557) | -
D-Alanine:2-oxoglutarate aminotransferase | 2-Oxoglutarate + D-Alanine ⇌ Pyruvate + D-Glutamate | cytosol | 2.6.1.21 | (Annotation_Ak83.CDS.8026 or smc01047) or ((smc01047)) | -
D-AlanineD-Alanine ligase (ADP-forming) | ATP + 2 D-Alanine → H+ + Phosphate + ADP + Ala-Ala | cytosol | 6.3.2.4 | smc01871 or (smc01871) | -

Genes: smc00557, Annotation_Ak83.CDS.8026, smc01047, smc01871